# Ascorbate and aldarate metabolism - Calothrix sp. NIES-3974
KEGG pathway cals00053
Organism: Calothrix sp. NIES-3974 (Prokaryotes > Bacteria > Cyanobacteriota > Calothrix)
The steps and any description are KEGG's general ones. This genome's genes are matched to them by orthology.
Class: Metabolism > Carbohydrate metabolism

Reactions:
* UDP-glucose => UDP-glucuronate. UDP-glucose + H2O + 2 NAD+ <=> UDP-glucuronate + 2 NADH + 2 H+ (R00286, EC 1.1.1.22). Catalysed by UDPglucose 6-dehydrogenase: NIES3974_17650, NIES3974_13610.
* D-Glucuronolactone <=> D-Glucarate. D-Glucuronolactone + NAD+ + 2 H2O <=> D-Glucarate + NADH + H+ (R02957, EC 1.2.1.3). Catalysed by aldehyde dehydrogenase (NAD+): NIES3974_48330.
* 2,5-Dioxopentanoate <=> 2-Oxoglutarate. 2,5-Dioxopentanoate + NADP+ + H2O <=> 2-Oxoglutarate + NADPH + H+ (R00264, EC 1.2.1.3). Catalysed by aldehyde dehydrogenase (NAD+): NIES3974_48330.
